A KEGG organism pathway
Organism: Anoxybacillus sp. B2M1 (Prokaryotes > Bacteria > Bacilli > Anoxybacillus)
The steps and any description are KEGG's general ones. This genome's genes are matched to them by orthology.

Reactions
  4-Methylcatechol => 2-Hydroxy-5-methyl-cis,cis-muconic semialdehyde. 4-Methylcatechol + Oxygen <=> 2-Hydroxy-5-methyl-cis,cis-muconic semialdehyde (R05295, EC 1.13.11.2). Catalysed by catechol 2,3-dioxygenase: GFC28_1952.
  2-Hydroxy-5-methyl-cis,cis-muconate <=> 2-Oxo-5-methyl-cis-muconate (R05389, EC 5.3.2.6). Catalysed by 4-oxalocrotonate tautomerase: GFC28_2772.
  2,3-Dihydroxytoluene => 2-Hydroxy-6-keto-2,4-heptadienoate. 2,3-Dihydroxytoluene + Oxygen <=> 2-Hydroxy-6-keto-2,4-heptadienoate (R04089, EC 1.13.11.2). Catalysed by catechol 2,3-dioxygenase: GFC28_1952.

This pathway is Xylene degradation - Anoxybacillus sp. B2M1.
KEGG pathway anm00622
Class: Metabolism > Xenobiotics biodegradation and metabolism
